KBase model GCF_000020685.1: Phenylalanine, tyrosine and tryptophan biosynthesis
Organism: Deinococcus deserti VCD115
18 reactions and 20 genes.
The model file names no subsystems; reactions are grouped by the subsystem or pathway that their identifiers have in BiGG, VMH, KEGG or MetaCyc, so a group may be only a fragment of its pathway.

1. ATP:shikimate 3-phosphotransferase (rxn01739_c0), EC 2.7.1.71
   ATP + Shikimate <=> ADP + H+ + 3-phosphoshikimate  (cytosol)
   Genes: DEIDE_RS10145

2. Phosphoenolpyruvate:3-phosphoshikimate 5-O-(1-carboxyvinyl)-transferase (rxn02476_c0), EC 2.5.1.19
   Phosphoenolpyruvate + 3-phosphoshikimate <=> Phosphate + 5-O--1-Carboxyvinyl-3-phosphoshikimate  (cytosol)
   Genes: DEIDE_RS05150

3. 5-O-(1-Carboxyvinyl)-3-phosphoshikimate phosphate-lyase (chorismate-forming) (rxn01255_c0), EC 4.2.3.5
   5-O--1-Carboxyvinyl-3-phosphoshikimate => Phosphate + Chorismate  (cytosol)
   Genes: DEIDE_RS10140

4. Chorismate pyruvate-lyase (amino-accepting) (rxn00727_c0), EC 4.1.3.27
   L-Glutamine + Chorismate => Pyruvate + L-Glutamate + H+ + Anthranilate  (cytosol)
   Genes: DEIDE_RS05175 and DEIDE_RS05180

5. N-(5-Phospho-D-ribosyl)anthranilate:pyrophosphate phosphoribosyl-transferase (rxn00791_c0), EC 2.4.2.18
   Anthranilate + PRPP => PPi + H+ + N-5-phosphoribosyl-anthranilate  (cytosol)
   Genes: DEIDE_RS05185

6. N-(5-Phospho-beta-D-ribosyl)anthranilate ketol-isomerase (rxn02508_c0), EC 5.3.1.24
   N-5-phosphoribosyl-anthranilate <=> 1-(2-carboxyphenylamino)-1-deoxyribulose 5-phosphate  (cytosol)
   Genes: DEIDE_RS13320

7. 1-(2-Carboxyphenylamino)-1-deoxy-D-ribulose-5-phosphate carboxy-lyase(cyclizing) (rxn02507_c0), EC 4.1.1.48
   H+ + 1-(2-carboxyphenylamino)-1-deoxyribulose 5-phosphate => H2O + CO2 + Indoleglycerol phosphate  (cytosol)
   Genes: DEIDE_RS08185

8. (1S,2R)-1-C-(indol-3-yl)glycerol 3-phosphate D-glyceraldehyde-3-phosphate-lyase (rxn01682_c0), EC 4.1.2.8, 4.2.1.20
   Indoleglycerol phosphate <=> Glyceraldehyde3-phosphate + indol  (cytosol)
   Genes: DEIDE_RS06780 and DEIDE_RS06775

9. L-serine hydro-lyase (adding indole; L-tryptophan-forming) (rxn00474_c0), EC 4.2.1.122, 4.2.1.20
   L-Serine + indol => H2O + L-Tryptophan  (cytosol)
   Genes: DEIDE_RS06780 and DEIDE_RS06775

10. chorismate pyruvate-lyase (amino-accepting; anthranilate-forming) (rxn00726_c0), EC 4.1.3.27
   NH3 + Chorismate => H2O + Pyruvate + H+ + Anthranilate  (cytosol)
   Genes: DEIDE_RS05175 and DEIDE_RS05180

11. Chorismate pyruvatemutase (rxn01256_c0), EC 5.4.99.5
   Chorismate => Prephenate  (cytosol)

12. Prephenate:NAD+ oxidoreductase(decarboxylating) (rxn01268_c0), EC 1.3.1.12
   NAD + Prephenate => NADH + CO2 + p-hydroxyphenylpyruvate  (cytosol)
   Genes: DEIDE_RS06280

13. Prephenate:NADP+ oxidoreductase(decarboxylating) (rxn01269_c0), EC 1.3.1.13
   NADP + Prephenate => NADPH + CO2 + p-hydroxyphenylpyruvate  (cytosol)
   Genes: DEIDE_RS06280

14. prephenate hydro-lyase (decarboxylating; phenylpyruvate-forming) (rxn01000_c0), EC 4.2.1.51, 4.2.1.91
   H+ + Prephenate => H2O + CO2 + Phenylpyruvate  (cytosol)
   Genes: DEIDE_RS06390

15. Shikimate:NADP+ 3-oxidoreductase (rxn01740_c0), EC 1.1.1.25, 1.1.1.282
   NADP + Shikimate <=> NADPH + H+ + 3-Dehydroshikimate  (cytosol)
   Genes: (DEIDE_RS06165 and DEIDE_RS05835) or DEIDE_RS14395

16. Phosphoenolpyruvate:D-erythrose-4-phosphate C-(1-carboxyvinyl)transferase (phosphate hydrolysing, 2-carboxy-2-oxoethyl-forming) (rxn01332_c0), EC 2.5.1.54, 4.1.2.15
   H2O + Phosphoenolpyruvate + D-Erythrose4-phosphate => Phosphate + DAHP  (cytosol)
   Genes: DEIDE_RS10615 and DEIDE_RS03215

17. 2-Dehydro-3-deoxy-D-arabino-heptonate 7-phosphate phosphate-lyase (cyclyzing) (rxn02212_c0), EC 4.2.3.4
   DAHP => Phosphate + 5-Dehydroquinate  (cytosol)
   Genes: DEIDE_RS10150

18. 3-Dehydroquinate hydro-lyase (rxn02213_c0), EC 4.2.1.10
   5-Dehydroquinate => H2O + 3-Dehydroshikimate  (cytosol)
   Genes: DEIDE_RS14370 and DEIDE_RS10155

Genes: DEIDE_RS06780, DEIDE_RS06775, DEIDE_RS10145, DEIDE_RS06280, DEIDE_RS10150, DEIDE_RS05175, DEIDE_RS05180, DEIDE_RS06165, DEIDE_RS05835, DEIDE_RS14395, DEIDE_RS06390, DEIDE_RS10140, DEIDE_RS13320, DEIDE_RS05185, DEIDE_RS05150, DEIDE_RS14370, DEIDE_RS10155, DEIDE_RS10615, DEIDE_RS03215, DEIDE_RS08185